Citrate cycle (TCA cycle) in Alistipes shahii WAL 8301
Subsystem of Path2Models BMID000000142079, a genome-scale metabolic model of Alistipes shahii WAL 8301. It holds 16 reactions and 18 genes.
The model assigns no subsystems; reactions are grouped by the KEGG pathway of their KEGG reaction, so a group may be only a fragment of its pathway. Arrows are two-way because the pipeline did not curate directions.

- succinate(2-) + Ubiquinone <-> Ubiquinol + fumarate(2-) in the intracellular. Succinate:ubiquinone oxidoreductase (EC 1.3.5.1), encoded by AL1_31810 or AL1_31820 or AL1_31830. KEGG R02164.
- H2O + fumarate(2-) <-> (S)-malate in the intracellular. (S)-malate hydro-lyase (fumarate-forming) (EC 4.2.1.2), encoded by AL1_22040. KEGG R01082.
- H(+) + NADH(2-) + oxaloacetate <-> NAD(+) + (S)-malate in the intracellular. (S)-malate:NAD+ oxidoreductase (EC 1.1.1.299, 1.1.1.37, 1.1.1.38), encoded by AL1_22080 or AL1_23160. KEGG R00342.
- H(+) + NADH(2-) + Enzyme N6-(lipoyl)lysine <-> dihydrolipoylprotein + NAD(+) in the intracellular. enzyme N6-(dihydrolipoyl)lysine:NAD+ oxidoreductase (EC 1.8.1.4), encoded by AL1_07060 or AL1_00900 or AL1_06890 or AL1_06900 or AL1_06910 or AL1_06920. KEGG R07618.
- dihydrolipoylprotein + succinyl-CoA(5-) <-> CoA + [Dihydrolipoyllysine-residue succinyltransferase] S-succinyldihydrolipoyllysine in the intracellular. succinyl-CoA:enzyme N6-(dihydrolipoyl)lysine S-succinyltransferase (EC 2.3.1.61), encoded by AL1_00900 or AL1_06890 or AL1_06900 or AL1_06910 or AL1_06920 or AL1_07060. KEGG R02570.
- [Dihydrolipoyllysine-residue succinyltransferase] S-succinyldihydrolipoyllysine + Thiamine diphosphate <-> 3-Carboxy-1-hydroxypropyl-ThPP + Enzyme N6-(lipoyl)lysine in the intracellular. R03316 (EC 1.2.4.2), encoded by AL1_00900 or AL1_06890 or AL1_06900 or AL1_06910 or AL1_06920 or AL1_07060. KEGG R03316.
- 2 H(+) + 2-oxoglutarate + Thiamine diphosphate <-> CO(2) + 3-Carboxy-1-hydroxypropyl-ThPP in the intracellular. R00621 (EC 1.2.4.2), encoded by AL1_00900 or AL1_06890 or AL1_06900 or AL1_06910 or AL1_06920 or AL1_07060. KEGG R00621.
- CO(2) + ADP + phosphoenolpyruvate <-> ATP + oxaloacetate in the intracellular. ATP:oxaloacetate carboxy-lyase (transphosphorylating;phosphoenolpyruvate-forming) (EC 4.1.1.49), encoded by AL1_10680. KEGG R00341.
- pyruvate + ATP + bicarbonate <-> H(+) + oxaloacetate + ADP + phosphate in the intracellular. Pyruvate:carbon-dioxide ligase (ADP-forming) (EC 6.4.1.1), encoded by AL1_04250. KEGG R00344.
- H(+) + oxaloacetate + GTP <-> CO(2) + GDP(2-) + phosphoenolpyruvate in the intracellular. GTP:oxaloacetate carboxy-lyase (adding GTP;phosphoenolpyruvate-forming) (EC 4.1.1.32), encoded by AL1_10680. KEGG R00431.
- 2 H(+) + CO(2) + 2 reduced ferredoxin + succinyl-CoA(5-) <-> CoA + 2 oxidized ferredoxin + 2-oxoglutarate in the intracellular. 2-oxoglutarate:ferredoxin oxidoreductase (decarboxylating) (EC 1.2.7.3), encoded by AL1_00900 or AL1_06890 or AL1_06900 or AL1_06910 or AL1_06920 or AL1_07060. KEGG R01197.
- H(+) + CO(2) + reduced ferredoxin + acetyl-CoA(4-) <-> CoA + oxidized ferredoxin + pyruvate in the intracellular. pyruvate:ferredoxin 2-oxidoreductase (CoA-acetylating) (EC 1.2.7.-, 1.2.7.1), encoded by AL1_07060 or AL1_10420 or AL1_13430. KEGG R01196.
- H(+) + H(+) + pyruvate + Thiamine diphosphate <-> CO(2) + 2-Hydroxyethyl-ThPP in the intracellular. pyruvate:thiamin diphosphate acetaldehydetransferase (decarboxylating) (EC 1.2.4.1, 2.2.1.6, 4.1.1.1), encoded by AL1_08300 or AL1_08310 or AL1_07060. KEGG R00014.
- H(+) + [Dihydrolipoyllysine-residue acetyltransferase] S-acetyldihydrolipoyllysine + Thiamine diphosphate <-> 2-Hydroxyethyl-ThPP + Enzyme N6-(lipoyl)lysine in the intracellular. R03270 (EC 1.2.4.1), encoded by AL1_07060. KEGG R03270.
- H(+) + CO(2) + phosphoenolpyruvate + IDP <-> ITP(3-) + oxaloacetate in the intracellular. ITP:oxaloacetate carboxy-lyase (adding ITP; phosphoenolpyruvate-forming) (EC 4.1.1.32, 4.1.1.49), encoded by AL1_10680. KEGG R00726.
- dihydrolipoylprotein + acetyl-CoA(4-) <-> CoA + [Dihydrolipoyllysine-residue acetyltransferase] S-acetyldihydrolipoyllysine in the intracellular. acetyl-CoA:enzyme N6-(dihydrolipoyl)lysine S-acetyltransferase (EC 2.3.1.12), encoded by AL1_07060. KEGG R02569.